Arabidopsis_CoreModel (ankueken/SCC): starch degradation, sucrose degradation
Organism: Arabidopsis thaliana
3 reactions and 1 gene.

1. Hexokinase_k1 (HEXK_c_k1), EC 2.7.1.1
   Glucose [cytosol] + ATP [cytosol] + Enzyme_GPR_135 → Enzyme_GPR_135_complex
   Genes: HXK2 [AT2G19860]

2. Hexokinase_k1 (HEXK_c_k1_rev), EC 2.7.1.1
   Enzyme_GPR_135_complex → Glucose [cytosol] + ATP [cytosol] + Enzyme_GPR_135
   Genes: HXK2 [AT2G19860]

3. Hexokinase_k2 (HEXK_c_k2), EC 2.7.1.1
   Enzyme_GPR_135_complex → Glucose 6-phosphate [cytosol] + ADP [cytosol] + H+, proton [cytosol] + Enzyme_GPR_135
   Genes: HXK2 [AT2G19860]